# beta-Alanine metabolism - Lysinibacillus sp. SGAir0095
KEGG pathway lyg00410
Organism: Lysinibacillus sp. SGAir0095 (Prokaryotes > Bacteria > Bacilli > Lysinibacillus)
Genes are placed on KEGG's reference pathway by orthology. The organism may not use every step.
Class: Metabolism > Metabolism of other amino acids

Reactions
Propanoyl-CoA <=> Propenoyl-CoA. Electron-transferring flavoprotein + Propanoyl-CoA <=> Reduced electron-transferring flavoprotein + Propenoyl-CoA (R04432, EC 1.3.8.1). Catalysed by butyryl-CoA dehydrogenase: C1N55_04140.
beta-Alanine <=> 3-Oxopropanoate. beta-Alanine + 2-Oxoglutarate <=> 3-Oxopropanoate + L-Glutamate (R00908, EC 2.6.1.19). Catalysed by 4-aminobutyrate aminotransferase: C1N55_15705; 4-aminobutyrate aminotransferase / (S)-3-amino-2-methylpropionate transaminase / 5-aminovalerate transaminase: C1N55_15835.
beta-Alanine => Pantothenate. ATP + (R)-Pantoate + beta-Alanine <=> AMP + Diphosphate + Pantothenate (R02473, EC 6.3.2.1). Catalysed by pantoate--beta-alanine ligase: C1N55_08385.
L-Aspartate => beta-Alanine. L-Aspartate <=> beta-Alanine + CO2 (R00489, EC 4.1.1.11). Catalysed by aspartate 1-decarboxylase: panD (C1N55_08390).
3-Ureidopropionate <=> beta-Alanine. 3-Ureidopropionate + H2O <=> beta-Alanine + CO2 + Ammonia (R00905, EC 3.5.1.6). Catalysed by beta-ureidopropionase / N-carbamoyl-L-amino-acid hydrolase: C1N55_07375.
3-Aminopropanal => beta-Alanine. 3-Aminopropanal + NAD+ + H2O <=> beta-Alanine + NADH + H+ (R00904, EC 1.2.1.3). Catalysed by aldehyde dehydrogenase (NAD+): C1N55_05255.
4-Aminobutyraldehyde => 4-Aminobutanoate. 4-Aminobutyraldehyde + NAD+ + H2O <=> 4-Aminobutanoate + NADH + H+ (R02549, EC 1.2.1.3). Catalysed by aldehyde dehydrogenase (NAD+): C1N55_05255.
1,3-Diaminopropane => 3-Aminopropanal. 1,3-Diaminopropane + Oxygen + H2O <=> 3-Aminopropanal + Ammonia + Hydrogen peroxide (R03139, EC 1.4.3.21). Catalysed by primary-amine oxidase: tynA (C1N55_03385).
